AGORA2 Bacillus cereus MSX A12: Drug metabolism
Organism: Bacillus cereus MSX A12
8 reactions and 10 genes.

- 5-Aminosalicylic Acid (Mesalamine) + Acetyl-CoA => N-Acetyl-5-Aminosalicylic Acid + CoA in the cytosol. 5-aminosalicylic acid acetylation, encoded by 1053221.3.1660_48.peg or 1053221.3.855_48.peg.
- O2 [extracellular space] + R788 (Fostamatinib) [extracellular space] => CO2 [extracellular space] + H+ [cytosol] + phosphate [cytosol] + R406 [extracellular space]. Glycerone Phosphate Phosphohydrolase (Fostamatinib), encoded by 1053221.3.1323.peg or 1053221.3.3861.peg.
- Chloramphenicol + H+ + NADPH <=> H2O + NADP+ + Nitrosochloramphenicol in the cytosol. Chloramphenicol Microbiota nitroreduction, encoded by 1053221.3.1011.peg or 1053221.3.1290.peg.
- Clonazepam + 3 H+ + 3 NADPH <=> 7-Aminoclonazepam + 2 H2O + 3 NADP+ in the cytosol. Clonazepam Microbiota nitroreduction, encoded by 1053221.3.1011.peg or 1053221.3.1290.peg.
- Gemcitabine + H2O + H+ => 2,2-Difluorodeoxyuridine + Ammonium in the cytosol. Cytidine Deaminase (Gemcitabine), encoded by 1053221.3.1537.peg or 1053221.3.2405.peg or 1053221.3.3817.peg.
- 5-Fluorocytosine + H2O + H+ => 5-Fluorouracil + Ammonium in the cytosol. Cytosine Deaminase (5-Fluorocytosine), encoded by 1053221.3.4011.peg.
- Acetyl-CoA + Isoniazid <=> N-Acetylisoniazid + CoA in the cytosol. 5-aminosalicylic acid acetylation, encoded by 1053221.3.1660_48.peg or 1053221.3.855_48.peg.
- 3 H+ + 3 NADPH + Nitrazepam, Benzalin, Neozepam <=> 7-Amino Nitrozepam + 2 H2O + 3 NADP+ in the cytosol. Nitrazepam Microbiota nitroreduction, encoded by 1053221.3.1011.peg or 1053221.3.1290.peg.

Genes: 1053221.3.1660_48.peg, 1053221.3.855_48.peg, 1053221.3.1323.peg, 1053221.3.3861.peg, 1053221.3.1011.peg, 1053221.3.1290.peg, 1053221.3.1537.peg, 1053221.3.2405.peg, 1053221.3.3817.peg, 1053221.3.4011.peg